Chloroalkane and chloroalkene degradation in Akkermansia muciniphila (strain ATCC BAA-835)
Subsystem of Path2Models BMID000000140891, a genome-scale metabolic model of Akkermansia muciniphila (strain ATCC BAA-835). It holds 3 reactions and 2 genes.
The model assigns no subsystems; reactions are grouped by the KEGG pathway of their KEGG reaction, so a group may be only a fragment of its pathway. Arrows are two-way because the pipeline did not curate directions.

- H(+) + NADH(2-) + acetyl-CoA(4-) ⇌ CoA + oxirane + NAD(+) in the intracellular. R05351 (EC 1.1.1.-), encoded by Amuc_1566. KEGG R05351.
- H(+) + NADH(2-) + trans-3-Chloroallyl aldehyde ⇌ 3-chloroprop-2-en-1-ol + NAD(+) in the intracellular. trans-3-Chloro-2-propene-1-ol:NAD+ oxidoreductase (EC 1.1.1.1), encoded by Amuc_1911. KEGG R05233.
- H(+) + NADH(2-) + cis-3-Chloroallyl aldehyde ⇌ cis-3-chloroprop-2-en-1-ol + NAD(+) in the intracellular. cis-3-chloro-2-propene-1-ol:NAD+ oxidoreductase (EC 1.1.1.1), encoded by Amuc_1911. KEGG R05234.

Genes: Amuc_1566, Amuc_1911